One subsystem of Path2Models BMID000000140502, a genome-scale metabolic model of Streptococcus thermophilus (strain ATCC BAA-491 / LMD-9): 2 reactions and 2 genes.
The model assigns no subsystems; reactions are grouped by the KEGG pathway of their KEGG reaction, so a group may be only a fragment of its pathway. Arrows are two-way because the pipeline did not curate directions.

1. ATP:D-glucose 6-phosphotransferase, EC 2.7.1.1, 2.7.1.2
   H(+) + beta-D-glucose 6-phosphate(2-) + ADP <=> ATP + D-glucopyranose  (intracellular)
   Genes: STER_0770
   KEGG R00299

2. FMNH2:NADP+ oxidoreductase, EC 1.5.1.-, 1.5.1.29, 1.5.1.38, 1.5.1.39
   2 H(+) + flavin mononucleotide + NADPH <=> FMNH2 + NADP(+)  (intracellular)
   Genes: MetaCyc_GJ9F_1106_MONOMER
   KEGG R05706

Genes: STER_0770, MetaCyc_GJ9F_1106_MONOMER

Subsystem: Butirosin and neomycin biosynthesis